flavin biosynthesis III (fungi) in an organism that the file does not name
Subsystem of halo_metacyc_kegg (Halo-GEM), a genome-scale metabolic model of an organism that the file does not name. It holds 7 reactions and 7 genes.

1. 5-amino-6-(5-phospho-D-ribitylamino)uracil phosphatase, EC 3.1.3.104
   5-amino-6-(5-phospho-D-ribitylamino)uracil + H2O => 5-amino-6-(D-ribitylamino)uracil + phosphate  (system)
   Genes: TD01GL003699

2. 6,7-dimethyl-8-ribityllumazine synthase, EC 2.5.1.78
   5-amino-6-(D-ribitylamino)uracil + 1-deoxy-L-glycero-tetrulose 4-phosphate => 6,7-dimethyl-8-(1-D-ribityl)lumazine + H+ + phosphate + 2 H2O  (system)
   Genes: TD01GL002572

3. riboflaving synthase;riboflavine synthetase;riboflavin synthase, EC 2.5.1.9
   2 6,7-dimethyl-8-(1-D-ribityl)lumazine + H+ => 5-amino-6-(D-ribitylamino)uracil + riboflavin  (system)
   Genes: TD01GL001664

4. riboflavin kinase, EC 2.7.1.26
   ATP + riboflavin => ADP + FMN + H+  (system)
   Genes: TD01GL003251

5. FAD synthetase;FMN adenylyltransferase, EC 2.7.7.2
   ATP + FMN + H+ => FAD + diphosphate  (system)
   Genes: TD01GL003251

6. 3,4-dihydroxy-2-butanone 4-phosphate synthase;3,4 dihydroxy-2-butanone-4-phosphate synthase;3,4-dihydroxy-2-butanone-4-phosphate synthase, EC 4.1.99.12
   D-ribulose 5-phosphate => 1-deoxy-L-glycero-tetrulose 4-phosphate + formate + H+  (system)
   Genes: TD01GL002573

7. GTP cyclohydrolase II, EC 3.5.4.25
   GTP + 3 H2O => 2,5-diamino-6-(5-phospho-D-ribosylamino)pyrimidin-4(3H)-one + formate + diphosphate + 2 H+  (system)
   Genes: TD01GL000975 or TD01GL002573 or TD01GL003636

Genes: TD01GL002572, TD01GL003251, TD01GL003699, TD01GL001664, TD01GL002573, TD01GL000975, TD01GL003636